A KEGG organism pathway
Organism: Hydrogenobaculum sp. SN (Prokaryotes > Bacteria > Aquificota > Hydrogenobaculum)
The steps and any description are KEGG's general ones. This genome's genes are matched to them by orthology.

Reactions
  O-Phospho-4-hydroxy-L-threonine => 2-Amino-3-oxo-4-phosphonooxybutyrate. O-Phospho-4-hydroxy-L-threonine + NAD+ <=> 2-Amino-3-oxo-4-phosphonooxybutyrate + NADH + H+ (R05681, EC 1.1.1.262). Catalysed by 4-hydroxythreonine-4-phosphate dehydrogenase: HydSN_0992.
  2-Amino-3-oxo-4-phosphonooxybutyrate => 3-Amino-2-oxopropyl phosphate. 2-Amino-3-oxo-4-phosphonooxybutyrate <=> 3-Amino-2-oxopropyl phosphate + CO2 (R07406, EC 1.1.1.262). Catalysed by 4-hydroxythreonine-4-phosphate dehydrogenase: HydSN_0992.
  3-Amino-2-oxopropyl phosphate => Pyridoxine phosphate. 3-Amino-2-oxopropyl phosphate + 1-Deoxy-D-xylulose 5-phosphate <=> Pyridoxine phosphate + Orthophosphate + 2 H2O (R05838, EC 2.6.99.2). Catalysed by pyridoxine 5-phosphate synthase: HydSN_0650.
  O-Phospho-4-hydroxy-L-threonine => 4-Hydroxy-L-threonine. O-Phospho-4-hydroxy-L-threonine + H2O <=> 4-Hydroxy-L-threonine + Orthophosphate (R05086, EC 4.2.3.1). Catalysed by threonine synthase: HydSN_0335, HydSN_0628.

This pathway is Vitamin B6 metabolism - Hydrogenobaculum sp. SN.
KEGG pathway hys00750
Class: Metabolism > Metabolism of cofactors and vitamins
